iMM904_peroxisome_gpd1-updated_fbc2 (silicolife/yeastchassis): Citric Acid Cycle
Organism: Saccharomyces cerevisiae S288C
13 reactions and 22 genes.

1. aconitase (ACONT), EC 4.2.1.3
   Citrate ⇌ Isocitrate  (cytosol)
   Genes: ACO1 [YLR304C]

2. isocitrate dehydrogenase NADP (ICDHy), EC 1.1.1.42
   Isocitrate + NADP+ → 2 Oxoglutarate + CO2 + Nicotinamide adenine dinucleotide phosphate reduced  (cytosol)
   Genes: IDP2 [YLR174W]

3. citrate synthase (CSm), EC 2.3.3.1, 2.3.3.16, 2.3.3.3
   Acetyl CoA + H2O + Oxaloacetate → Citrate + CoA + H  (mitochondria)
   Genes: CIT1 [YNR001C] or CIT3 [YPR001W]

4. Aconitate hydratase (ACONTm), EC 4.2.1.3
   Citrate ⇌ Isocitrate  (mitochondria)
   Genes: ACO2 [YJL200C] or ACO1 [YLR304C]

5. Isocitrate dehydrogenase NAD (ICDHxm), EC 1.1.1.41
   Isocitrate + NAD+ → 2 Oxoglutarate + CO2 + Nicotinamide adenine dinucleotide reduced  (mitochondria)
   Genes: IDH1 [YNL037C] and IDH2 [YOR136W]

6. oxoglutarate dehydrogenase lipoamide (AKGDam), EC 1.2.4.2
   2 Oxoglutarate + H + Lipoamide ⇌ CO2 + S Succinyldihydrolipoamide  (mitochondria)
   Genes: KGD2 [YDR148C] and LPD1 [YFL018C] and KGD1 [YIL125W]

7. oxoglutarate dehydrogenase dihydrolipoamide S succinyltransferase (AKGDbm), EC 2.3.1.61
   CoA + S Succinyldihydrolipoamide → Dihydrolipoamide + Succinyl CoA  (mitochondria)
   Genes: KGD2 [YDR148C] and LPD1 [YFL018C] and KGD1 [YIL125W]

8. Succinate CoA ligase ADP forming (SUCOASm), EC 6.2.1.5
   ATP + CoA + Succinate ⇌ ADP + Phosphate + Succinyl CoA  (mitochondria)
   Genes: LSC2 [YGR244C] and LSC1 [YOR142W]

9. Isocitrate dehydrogenase NADP (ICDHym), EC 1.1.1.42
   Isocitrate + NADP+ → 2 Oxoglutarate + CO2 + Nicotinamide adenine dinucleotide phosphate reduced  (mitochondria)
   Genes: IDP1 [YDL066W]

10. citrate synthase (CSp), EC 2.3.3.1, 2.3.3.16, 2.3.3.3
   Acetyl CoA + H2O + Oxaloacetate → Citrate + CoA + H  (peroxisome)
   Genes: CIT2 [YCR005C]

11. Isocitrate dehydrogenase NADP (ICDHyp), EC 1.1.1.42
   Isocitrate + NADP+ → 2 Oxoglutarate + CO2 + Nicotinamide adenine dinucleotide phosphate reduced  (peroxisome)
   Genes: IDP3 [YNL009W]

12. Itaconate CoA ligase ADP forming mitochondrial (ITCOALm), EC 6.2.1.5
   ATP + CoA + Itaconate ⇌ ADP + Itaconyl CoA + Phosphate  (mitochondria)
   Genes: LSC2 [YGR244C] and LSC1 [YOR142W]

13. succinate dehydrogenase ubiquinone 6 mitochondrial (SUCD2_u6m), EC 1.3.5.1
   Ubiquinone 6 + Succinate ⇌ Fumarate + Ubiquinol 6  (mitochondria)
   Genes: (SDH4 [YDR178W] and SDH9 [YJL045W] and SDH3 [YKL141W] and SDH2 [YLL041C]) or (SDH4 [YDR178W] and SDH3 [YKL141W] and SDH1 [YKL148C] and SDH2 [YLL041C]) or (SDH4 [YDR178W] and SDH1 [YKL148C] and SDH2 [YLL041C] and SHH3 [YMR118C]) or (SDH3 [YKL141W] and SDH1 [YKL148C] and SDH2 [YLL041C] and SHH4 [YLR164W])

Genes: ACO1, ACO2, KGD2, LPD1, KGD1, CIT1, CIT3, CIT2, IDH1, IDH2, IDP2, IDP1, IDP3, LSC2, LSC1, SDH4, SDH9, SDH3, SDH2, SDH1, SHH3, SHH4